A KEGG organism pathway
Organism: Rhodococcus sp. D-6 (Prokaryotes > Bacteria > Actinomycetota > Rhodococcus)
The steps and any description are KEGG's general ones. This genome's genes are matched to them by orthology.

Reactions
- 5-Oxopentanoate <=> Glutarate. 5-Oxopentanoate + NAD+ + H2O <=> Glutarate + NADH + H+ (R02401, EC 1.2.1.20). Catalysed by succinate-semialdehyde dehydrogenase / glutarate-semialdehyde dehydrogenase: RBB84_00840, RBB84_07230, RBB84_17660, RBB84_21600.
- Glutaryl-CoA => Crotonoyl-CoA. Glutaryl-CoA + Electron-transferring flavoprotein <=> Crotonoyl-CoA + Reduced electron-transferring flavoprotein + CO2 (R02488, EC 1.3.8.6). Catalysed by glutaryl-CoA dehydrogenase: RBB84_17990.
- Crotonoyl-CoA => (S)-3-Hydroxybutanoyl-CoA. (S)-3-Hydroxybutanoyl-CoA <=> Crotonoyl-CoA + H2O (R03026, EC 4.2.1.17). Catalysed by enoyl-CoA hydratase: RBB84_04030, RBB84_10835; 3-hydroxyacyl-CoA dehydrogenase / enoyl-CoA hydratase / 3-hydroxybutyryl-CoA epimerase: RBB84_22815.
- (S)-3-Hydroxybutanoyl-CoA <=> Acetoacetyl-CoA. (S)-3-Hydroxybutanoyl-CoA + NAD+ <=> Acetoacetyl-CoA + NADH + H+ (R01975, EC 1.1.1.35). Catalysed by 3-hydroxyacyl-CoA dehydrogenase / enoyl-CoA hydratase / 3-hydroxybutyryl-CoA epimerase: RBB84_22815.
- Acetoacetyl-CoA => Acetyl-CoA. 2 Acetyl-CoA <=> CoA + Acetoacetyl-CoA (R00238, EC 2.3.1.9). Catalysed by acetyl-CoA C-acetyltransferase: RBB84_01210, RBB84_03800, RBB84_04290, RBB84_16265, RBB84_18085, RBB84_19580, RBB84_19590, RBB84_20175, RBB84_22810, RBB84_23835, RBB84_24020.
- L-Lysine <=> D-Lysine (R00460, EC 5.1.1.10). Catalysed by amino-acid racemase: RBB84_07985.
- L-2-Aminoadipate 6-semialdehyde <=> L-2-Aminoadipate (R13037). Catalysed by L-aminoadipate-semialdehyde dehydrogenase: RBB84_12585.
- [Dihydrolipoyllysine-residue succinyltransferase] S-glutaryldihydrolipoyllysine => Glutaryl-CoA. Glutaryl-CoA + Enzyme N6-(dihydrolipoyl)lysine <=> CoA + [Dihydrolipoyllysine-residue succinyltransferase] S-glutaryldihydrolipoyllysine (R02571, EC 2.3.1.61). Catalysed by 2-oxoglutarate dehydrogenase E2 component (dihydrolipoamide succinyltransferase): RBB84_12480.
- Enzyme N6-(dihydrolipoyl)lysine => Enzyme N6-(lipoyl)lysine. Enzyme N6-(dihydrolipoyl)lysine + NAD+ <=> Enzyme N6-(lipoyl)lysine + NADH + H+ (R07618, EC 1.8.1.4). Catalysed by dihydrolipoyl dehydrogenase: lpdA (RBB84_14570).
- 4-Trimethylammoniobutanal => 4-Trimethylammoniobutanoate. 4-Trimethylammoniobutanal + NAD+ + H2O <=> 4-Trimethylammoniobutanoate + NADH + H+ (R03283, EC 1.2.1.3). Catalysed by aldehyde dehydrogenase (NAD+): RBB84_02370, RBB84_03780, RBB84_07240, RBB84_16360.

The pathway described above: Lysine degradation - Rhodococcus sp. D-6
KEGG pathway rhox00310
Class: Metabolism > Amino acid metabolism
